Path2Models BMID000000140351: Carbon fixation pathways in prokaryotes
Organism: Rhodothermus marinus (strain ATCC 43812 / DSM 4252 / R-10)
31 reactions and 66 genes.
The model assigns no subsystems; reactions are grouped by the KEGG pathway of their KEGG reaction, so a group may be only a fragment of its pathway. Arrows are two-way because the pipeline did not curate directions.

1. Succinate:CoA ligase (ADP-forming) (MNXR4958_i), EC 6.2.1.4, 6.2.1.5
   ADP + phosphate + succinyl-CoA(5-) <-> CoA + succinate(2-) + ATP  (intracellular)
   Genes: Rmar_1694 or Rmar_2498

2. Succinate:(acceptor) oxidoreductase (MNXR55430_i), EC 1.3.5.1, 1.3.99.1
   H(+) + succinate(2-) + FAD <-> H(+) + FADH2 + fumarate(2-)  (intracellular)
   Genes: Rmar_0208 or Rmar_0209 or Rmar_0210 or Rmar_0211

3. (S)-malate hydro-lyase (fumarate-forming) (MNXR2338_i), EC 4.2.1.2
   H2O + fumarate(2-) <-> (S)-malate  (intracellular)
   Genes: Rmar_0748 or MetaCyc_GJJ8_766_MONOMER

4. (S)-malate:NAD+ oxidoreductase (MNXR3464_i), EC 1.1.1.299, 1.1.1.37, 1.1.1.38
   H(+) + NADH(2-) + oxaloacetate <-> NAD(+) + (S)-malate  (intracellular)
   Genes: Rmar_0912 or MetaCyc_GJJ8_930_MONOMER or MetaCyc_GJJ8_1351_MONOMER

5. succinyl-CoA:malate CoA-transferase (MNXR14596_i), EC 2.8.3.-
   succinyl-CoA(5-) + (S)-malate <-> (S)-malyl-CoA + succinate(2-)  (intracellular)
   Genes: Rmar_1694 or Rmar_2498

6. (3S)-3-carboxy-3-hydroxypropanoyl-CoA glyoxylate-lyase (acetyl-CoA-forming) (MNXR7109_i), EC 4.1.3.24
   acetyl-CoA(4-) + glyoxylate <-> (S)-malyl-CoA  (intracellular)

7. (S)-3-Hydroxybutanoyl-CoA:NAD+ oxidoreductase (MNXR2899_i), EC 1.1.1.157, 1.1.1.211, 1.1.1.35
   H(+) + NADH(2-) + acetoacetyl-CoA(4-) <-> (S)-3-hydroxybutanoyl-CoA(4-) + NAD(+)  (intracellular)
   Genes: Rmar_1469 or Rmar_1707 or Rmar_0752 or Rmar_1552

8. (S)-3-Hydroxybutanoyl-CoA hydro-lyase (MNXR1863_i), EC 4.2.1.-, 4.2.1.116, 4.2.1.17, 4.2.1.55
   H2O + crotonoyl-CoA(4-) <-> (S)-3-hydroxybutanoyl-CoA(4-)  (intracellular)
   Genes: Rmar_1469 or Rmar_0094 or MetaCyc_GJJ8_99_MONOMER or MetaCyc_GJJ8_1295_MONOMER or MetaCyc_GJJ8_1583_MONOMER or MetaCyc_GJJ8_2248_MONOMER

9. 5-methyltetrahydrofolate:NAD+ oxidoreductase (MNXR3644_i), EC 1.5.1.20
   H(+) + NADH(2-) + (6R)-5,10-methylenetetrahydrofolate <-> 5-methyltetrahydrofolate(2-) + NAD(+)  (intracellular)
   Genes: Rmar_0234 or MetaCyc_GJJ8_244_MONOMER

10. isocitrate hydro-lyase (cis-aconitate-forming) (MNXR30609_i), EC 4.2.1.3
   H2O + cis-aconitate(3-) <-> isocitrate(3-)  (intracellular)
   Genes: Rmar_2084

11. Isocitrate:NADP+ oxidoreductase (decarboxylating) (MNXR31729_i), EC 1.1.1.42
   CO(2) + 2-oxoglutarate + NADPH <-> NADP(+) + isocitrate(3-)  (intracellular)
   Genes: Rmar_1401 or Rmar_2190

12. 5,10-methylenetetrahydrofolate:NADP+ oxidoreductase (MNXR3642_i), EC 1.5.1.5
   (6R)-5,10-methylenetetrahydrofolate + NADP(+) <-> (6R)-5,10-methenyltetrahydrofolate + NADPH  (intracellular)
   Genes: Rmar_0952 or MetaCyc_GJJ8_971_MONOMER

13. 5,10-Methenyltetrahydrofolate 5-hydrolase (decyclizing) (MNXR3641_i), EC 3.5.4.9, 6.3.4.3
   H2O + (6R)-5,10-methenyltetrahydrofolate <-> H(+) + 10-formyltetrahydrofolate(2-)  (intracellular)
   Genes: Rmar_0952 or MetaCyc_GJJ8_971_MONOMER

14. Formate:tetrahydrofolate ligase (ADP-forming) (MNXR2319_i), EC 3.5.4.9, 6.3.4.3
   ATP + formate + (6S)-5,6,7,8-tetrahydrofolate <-> 10-formyltetrahydrofolate(2-) + ADP + phosphate  (intracellular)
   Genes: Rmar_1872 or Rmar_1873 or MetaCyc_GJJ8_971_MONOMER

15. formate:NADP+ oxidoreductase (MNXR6148_i), EC 1.2.1.2, 1.2.1.43
   formate + NADP(+) <-> CO(2) + NADPH  (intracellular)
   Genes: MetaCyc_GJJ8_2829_MONOMER

16. pyruvate:ferredoxin 2-oxidoreductase (CoA-acetylating) (MNXR56605_i), EC 1.2.7.-, 1.2.7.1
   H(+) + CO(2) + reduced ferredoxin + acetyl-CoA(4-) <-> CoA + oxidized ferredoxin + pyruvate  (intracellular)
   Genes: Rmar_2583 or Rmar_2584 or Rmar_2585 or Rmar_1396 or Rmar_1397 or Rmar_1398 or Rmar_1972 or MetaCyc_GJJ8_2632_MONOMER

17. 2-oxoglutarate:ferredoxin oxidoreductase (decarboxylating) (MNXR3972_i), EC 1.2.7.3
   2 H(+) + CO(2) + 2 reduced ferredoxin + succinyl-CoA(5-) <-> CoA + 2 oxidized ferredoxin + 2-oxoglutarate  (intracellular)
   Genes: Rmar_0336 or Rmar_0337 or Rmar_1972 or Rmar_2370 or Rmar_2411

18. carbon-monoxide,water:ferredoxin oxidoreductase (MNXR8397_i), EC 1.2.7.4
   CO(2) + reduced ferredoxin <-> oxidized ferredoxin + H2O + carbon monoxide(1+)  (intracellular)
   Genes: Rmar_0528 or Rmar_0530 or Rmar_2764 or Rmar_2765 or Rmar_2766

19. ATP:pyruvate,phosphate phosphotransferase (MNXR4389_i), EC 2.7.9.1
   pyruvate + ATP + phosphate <-> H(+) + diphosphate(3-) + AMP + phosphoenolpyruvate  (intracellular)
   Genes: Rmar_0942 or MetaCyc_GJJ8_961_MONOMER

20. phosphate:oxaloacetate carboxy-lyase (adding phosphate;phosphoenolpyruvate-forming) (MNXR4381_i), EC 4.1.1.31
   H(+) + oxaloacetate + phosphate <-> CO(2) + H2O + phosphoenolpyruvate  (intracellular)
   Genes: Rmar_1661 or Rmar_1197

21. ATP:pyruvate,water phosphotransferase (MNXR4414_i), EC 2.7.9.2
   H2O + pyruvate + ATP <-> 2 H(+) + AMP + phosphoenolpyruvate + phosphate  (intracellular)
   Genes: Rmar_0833

22. Acetate:CoA ligase (AMP-forming) (MNXR453_i), EC 6.2.1.1
   diphosphate(3-) + AMP + acetyl-CoA(4-) <-> CoA + acetate + ATP  (intracellular)
   Genes: Rmar_1427 or Rmar_1499 or MetaCyc_GJJ8_1531_MONOMER or MetaCyc_GJJ8_1817_MONOMER

23. ATP:acetate phosphotransferase (MNXR390_i), EC 2.7.2.1, 2.7.2.15
   acetyl phosphate(2-) + ADP <-> acetate + ATP  (intracellular)

24. Pyruvate:carbon-dioxide ligase (ADP-forming) (MNXR4112_i), EC 6.4.1.1
   pyruvate + ATP + bicarbonate <-> H(+) + oxaloacetate + ADP + phosphate  (intracellular)
   Genes: MetaCyc_GJJ8_692_MONOMER

25. acetyl-CoA:oxaloacetate C-acetyltransferase [(pro-S)-carboxymethyl-forming, ADP-phosphorylating] (MNXR389_i), EC 2.3.3.8, 4.1.3.6
   CoA + citrate + ATP <-> acetyl-CoA(4-) + oxaloacetate + ADP + phosphate  (intracellular)
   Genes: Rmar_2224

26. Acetyl-CoA:acetyl-CoA C-acetyltransferase (MNXR341_i), EC 2.3.1.16, 2.3.1.9
   CoA + acetoacetyl-CoA(4-) <-> 2 acetyl-CoA(4-)  (intracellular)
   Genes: Rmar_1470 or Rmar_1531

27. Acetyl-CoA:carbon-dioxide ligase (ADP-forming) (MNXR358_i), EC 6.4.1.2
   H(+) + malonyl-CoA(5-) + ADP + phosphate <-> acetyl-CoA(4-) + ATP + bicarbonate  (intracellular)
   Genes: Rmar_0219 or Rmar_0674 or Rmar_0675 or Rmar_2257

28. acetyl-CoA:phosphate acetyltransferase (MNXR4502_i), EC 2.3.1.8
   CoA + acetyl phosphate(2-) <-> acetyl-CoA(4-) + phosphate  (intracellular)

29. citrate hydro-lyase (cis-aconitate-forming) (MNXR443_i), EC 4.2.1.3, 4.2.1.4
   H2O + cis-aconitate(3-) <-> citrate  (intracellular)
   Genes: Rmar_2084 or MetaCyc_GJJ8_2124_MONOMER

30. (R)-Methylmalonyl-CoA CoA-carbonylmutase (MNXR3604_i), EC 5.4.99.2
   succinyl-CoA(5-) <-> (R)-methylmalonyl-CoA(5-)  (intracellular)
   Genes: Rmar_0923

31. 3-Hydroxypropionyl-CoA hydro-lyase (MNXR4458_i), EC 4.2.1.116, 4.2.1.17
   H2O + acryloyl-CoA(4-) <-> 3-hydroxypropanoyl-CoA(4-)  (intracellular)
   Genes: Rmar_1469

Genes: Rmar_2583, Rmar_2584, Rmar_2585, Rmar_1396, Rmar_1397, Rmar_1398, Rmar_1972, MetaCyc_GJJ8_2632_MONOMER, Rmar_1427, Rmar_1499, MetaCyc_GJJ8_1531_MONOMER, MetaCyc_GJJ8_1817_MONOMER, Rmar_0336, Rmar_0337, Rmar_2370, Rmar_2411, Rmar_1694, Rmar_2498, Rmar_0748, MetaCyc_GJJ8_766_MONOMER, Rmar_2084, MetaCyc_GJJ8_2124_MONOMER, Rmar_0912, MetaCyc_GJJ8_930_MONOMER, MetaCyc_GJJ8_1351_MONOMER, Rmar_1469, Rmar_1707, Rmar_0752, Rmar_1552, Rmar_0094, MetaCyc_GJJ8_99_MONOMER, MetaCyc_GJJ8_1295_MONOMER, MetaCyc_GJJ8_1583_MONOMER, MetaCyc_GJJ8_2248_MONOMER, Rmar_1470, Rmar_1531, Rmar_0219, Rmar_0674, Rmar_0675, Rmar_2257, Rmar_0923, Rmar_1401, Rmar_2190, Rmar_1661, Rmar_1197, Rmar_0942, MetaCyc_GJJ8_961_MONOMER, Rmar_0208, Rmar_0209, Rmar_0210, Rmar_0211, Rmar_0234, MetaCyc_GJJ8_244_MONOMER, Rmar_0952, MetaCyc_GJJ8_971_MONOMER, Rmar_0528, Rmar_0530, Rmar_2764, Rmar_2765, Rmar_2766, Rmar_1872, Rmar_1873, Rmar_2224, Rmar_0833, MetaCyc_GJJ8_2829_MONOMER, MetaCyc_GJJ8_692_MONOMER